Automatically generated from KEGG database (SysBioChalmers/RAVEN): Primary bile acid biosynthesis
Organism: an organism or community that the file does not name
54 reactions.

reaction | equation | compartment | EC | gene rule | PMID
R01463: cholesterol,NADPH-hemoprotein reductase:oxygen oxidoreductase (7alpha-hydroxylating) | O2 + Cholesterol + Reduced flavoprotein <=> H2O + Oxidized flavoprotein + 7alpha-Hydroxycholesterol | several | 1.14.14.23 | - | -
R04826: 7alpha-hydroxycholest-4-en-3-one,[reduced NADPH---hemoprotein reductase]:oxygen oxidoreductase (12alpha-hydroxylating) | O2 + Reduced flavoprotein + 7alpha-Hydroxycholest-4-en-3-one <=> H2O + Oxidized flavoprotein + 7alpha,12alpha-Dihydroxycholest-4-en-3-one | several | 1.14.14.139 | - | -
R07204: 5beta-cholestane-3alpha,7alpha-diol,[reduced NADPH---hemoprotein reductase]:oxygen oxidoreductase (12alpha-hydroxylating) | O2 + Reduced flavoprotein + 5beta-Cholestane-3alpha,7alpha-diol <=> H2O + Oxidized flavoprotein + 3alpha,7alpha,12alpha-Trihydroxycoprostane | several | 1.14.14.139 | - | -
R04807: 5beta-Cholestane-3alpha,7alpha,12alpha-triol,NADPH:oxygen | O2 + 2 H+ + 2 Reduced adrenodoxin + 3alpha,7alpha,12alpha-Trihydroxycoprostane <=> H2O + 2 Oxidized adrenodoxin + 5beta-Cholestane-3alpha,7alpha,12alpha,26-tetrol | several | 1.14.15.15 | - | -
R04806: 5beta-cholestane-3alpha,7alpha-diol,NADPH:oxygen oxidoreductase | O2 + 2 H+ + 2 Reduced adrenodoxin + 5beta-Cholestane-3alpha,7alpha-diol <=> H2O + 2 Oxidized adrenodoxin + 5beta-Cholestane-3alpha,7alpha,26-triol | several | 1.14.15.15 | - | -
R08760: 3alpha,7alpha-dihydroxy-5beta-cholestanate,NADPH:oxygenoxidoreductase (26-hydroxylating) | O2 + 2 H+ + 2 Reduced adrenodoxin + 3alpha,7alpha-Dihydroxy-5beta-cholestan-26-al <=> H2O + 2 Oxidized adrenodoxin + 3alpha,7alpha-Dihydroxy-5beta-cholestanate | several | 1.14.15.15 | - | -
R08761: 3alpha,7alpha,12alpha-trihydroxy-5beta-cholestanoate,NADPH:oxygenoxidoreductase (26-hydroxylating) | O2 + 2 H+ + 2 Reduced adrenodoxin + 3alpha,7alpha,12alpha-Trihydroxy-5beta-cholestan-26-al <=> H2O + 2 Oxidized adrenodoxin + 3alpha,7alpha,12alpha-Trihydroxy-5beta-cholestanate | several | 1.14.15.15 | - | -
R08733: 3alpha,7alpha,12alpha-trihydroxy-5beta-cholestanoate:CoA ligase (AMP-forming) | ATP + CoA + 3alpha,7alpha,12alpha-Trihydroxy-5beta-cholestanate <=> PPi + AMP + (25R)-3alpha,7alpha,12alpha-Trihydroxy-5beta-cholestan-26-oyl-CoA | several | 6.2.1.7 | - | -
R08734: 3alpha,7alpha,12alpha-trihydroxy-5beta-cholestan-26-oyl-CoA 25-epimerase | (25R)-3alpha,7alpha,12alpha-Trihydroxy-5beta-cholestan-26-oyl-CoA <=> (25S)-3alpha,7alpha,12alpha-Trihydroxy-5beta-cholestan-26-oyl-CoA | several | 5.1.99.4 | - | -
R08735: (25S)-3alpha,7alpha,12alpha-trihydroxy-5beta-cholestan-26-oyl-CoA:acceptor 24,25-oxidoreductase | A + (25S)-3alpha,7alpha,12alpha-Trihydroxy-5beta-cholestan-26-oyl-CoA <=> AH2 + 3alpha,7alpha,12alpha-Trihydroxy-5beta-cholest-24-enoyl-CoA | several | 1.17.99.3 | - | -
R07218: cholesterol,hydrogen-donor:oxygen oxidoreductase (25-hydroxylating) | O2 + AH2 + Cholesterol => H2O + A + 25-Hydroxycholesterol | several | 1.14.99.38 | - | -
R08740: (25S)-3alpha,7alpha-dihydroxy-5beta-cholestanoyl-CoA:acceptor 24,25-oxidoreductase | A + (25S)-3alpha,7alpha-Dihydroxy-5beta-cholestanoyl-CoA <=> AH2 + 3alpha,7alpha-Dihydroxy-5beta-cholest-24-enoyl-CoA | several | 1.17.99.3 | - | -
R04809: (24R,25R)-3alpha,7alpha,24-trihydroxy-5beta-cholestanoyl-CoA hydro-lyase [(24E)-3alpha,7alpha-dihydroxy-5beta-cholest-24-enoyl-CoA-forming] | H2O + 3alpha,7alpha-Dihydroxy-5beta-cholest-24-enoyl-CoA <=> 3alpha,7alpha,24-Trihydroxy-5beta-cholestanoyl-CoA | several | 4.2.1.107 | - | -
R04810: (24R,25R)-3alpha,7alpha,24-trihydroxy-5beta-cholestanoyl-CoA:NAD+ oxidoreductase | NAD + 3alpha,7alpha,24-Trihydroxy-5beta-cholestanoyl-CoA <=> NADH + H+ + 3alpha,7alpha-Dihydroxy-5beta-24-oxocholestanoyl-CoA | several | 1.1.1.- | - | -
R04811: propanoyl-CoA:acetyl-CoA C-acyltransferase; | Propionyl-CoA + Chenodeoxycholoyl-CoA <=> CoA + 3alpha,7alpha-Dihydroxy-5beta-24-oxocholestanoyl-CoA | several | 2.3.1.176 | - | -
R07209: cholest-5-ene-3beta,25-diol,[NADPH---hemoprotein reductase]:oxygen oxidoreductase (7alpha-hydroxylating) | O2 + Reduced flavoprotein + 25-Hydroxycholesterol => H2O + Oxidized flavoprotein + 7alpha,25-Dihydroxycholesterol | several | 1.14.14.29 | - | -
R08723: cholest-5-ene-3beta,7alpha,25-triol:NAD+ 3-oxidoreductase | NAD + 7alpha,25-Dihydroxycholesterol => NADH + H+ + 7alpha,25-Dihydroxy-4-cholesten-3-one | several | 1.1.1.181 | - | -
R04813: (24R,25R)-3alpha,7alpha,12alpha,24-tetrahydroxy-5beta-cholestanoyl-CoA hydro-lyase [(24E)-3alpha,7alpha,12alpha-trihydroxy-5beta-cholest-24-enoyl-CoA-forming] | (24R,25R)-3alpha,7alpha,12alpha,24-Tetrahydroxy-5beta-cholestan-26- oyl-CoA <=> H2O + 3alpha,7alpha,12alpha-Trihydroxy-5beta-cholest-24-enoyl-CoA | several | 4.2.1.107 | - | -
R08738: 3alpha,7alpha-dihydroxy-5beta-cholestanate:CoA ligase (AMP-forming) | ATP + CoA + 3alpha,7alpha-Dihydroxy-5beta-cholestanate <=> PPi + AMP + (25R)-3alpha,7alpha-Dihydroxy-5beta-cholestanoyl-CoA | several | 6.2.1.7 | - | -
R08739: 3alpha,7alpha-dihydroxy-5beta-cholestanoyl-CoA 25-epimerase | (25R)-3alpha,7alpha-Dihydroxy-5beta-cholestanoyl-CoA <=> (25S)-3alpha,7alpha-Dihydroxy-5beta-cholestanoyl-CoA | several | 5.1.99.4 | - | -
R08758 | 5beta-Cholestane-3alpha,7alpha,26-triol <=> 3alpha,7alpha-Dihydroxy-5beta-cholestan-26-al | several | 1.14.15.15 | - | -
R08759 | 5beta-Cholestane-3alpha,7alpha,12alpha,26-tetrol <=> 3alpha,7alpha,12alpha-Trihydroxy-5beta-cholestan-26-al | several | 1.14.15.15 | - | -
R04808: rxn03285 | 5beta-Cholestane-3alpha,7alpha,12alpha,26-tetrol => 5beta-Cyprinolsulfate | several | - | - | -
R04824: 3alpha,7alpha,12alpha-trihydroxy-5beta-cholestane:NAD+ oxidoreductase (B-specific) | NAD + 3alpha,7alpha,12alpha-Trihydroxycoprostane <=> NADH + H+ + 7alpha,12alpha-Dihydroxy-5beta-cholestan-3-one | several | 1.1.1.50 | - | -
R04823: 7alpha,12alpha-dihydroxy-5beta-cholestan-3-one:NADP+ delta4-oxidoreductase | NADP + 7alpha,12alpha-Dihydroxy-5beta-cholestan-3-one <=> NADPH + H+ + 7alpha,12alpha-Dihydroxycholest-4-en-3-one | several | 1.3.1.3 | - | -
R04825: 3alpha,7alpha,12alpha-trihydroxy-5beta-cholestane:NADP+ oxidoreductase (B-specific) | NADP + 3alpha,7alpha,12alpha-Trihydroxycoprostane <=> NADPH + H+ + 7alpha,12alpha-Dihydroxy-5beta-cholestan-3-one | several | 1.1.1.50 | - | -
R04263: 7alpha-hydroxycholesterol:NAD+ 3-oxidoreductase | NAD + 7alpha-Hydroxycholesterol <=> NADH + H+ + 7alpha-Hydroxycholest-4-en-3-one | several | 1.1.1.181 | - | -
R04817: 7alpha-hydroxy-5beta-cholestan-3-one:NADP+ delta4-oxidoreductase | NADP + 7alpha-Hydroxy-5beta-cholestan-3-one <=> NADPH + H+ + 7alpha-Hydroxycholest-4-en-3-one | several | 1.3.1.3 | - | -
R04812: (24R,25R)-3alpha,7alpha,12alpha,24-tetrahydroxy-5beta-cholestanoyl-CoA:NAD+ oxidoreductase | NAD + (24R,25R)-3alpha,7alpha,12alpha,24-Tetrahydroxy-5beta-cholestan-26- oyl-CoA <=> NADH + H+ + 3alpha,7alpha,12alpha-Trihydroxy-5beta-24-oxocholestanoyl-CoA | several | 1.1.1.- | - | -
R03719: 3alpha,7alpha,12alpha-trihydroxy-5beta-cholanoyl-CoA:propanoyl-CoA C-acyltransferase; | Propionyl-CoA + Choloyl-CoA <=> CoA + 3alpha,7alpha,12alpha-Trihydroxy-5beta-24-oxocholestanoyl-CoA | several | 2.3.1.176 | - | -
R04818: 3alpha,7alpha-dihydroxy-5beta-cholestane:NAD+ oxidoreductase (B-specific) | NAD + 5beta-Cholestane-3alpha,7alpha-diol <=> NADH + H+ + 7alpha-Hydroxy-5beta-cholestan-3-one | several | 1.1.1.50 | - | -
R04819: 3alpha,7alpha-dihydroxy-5beta-cholestane:NADP+ oxidoreductase (B-specific) | NADP + 5beta-Cholestane-3alpha,7alpha-diol <=> NADPH + H+ + 7alpha-Hydroxy-5beta-cholestan-3-one | several | 1.1.1.50 | - | -
R07207: cholesterol,NADPH-hemoprotein reductase:oxygen oxidoreductase (24-hydroxylating) | O2 + Cholesterol + Reduced flavoprotein => H2O + Oxidized flavoprotein + Cerebrosterol | several | 1.14.14.25 | - | -
R07208: (24S)-cholest-5-ene-3beta,24-diol,NADPH-hemoprotein reductase:oxygen oxidoreductase (7alpha-hydroxylating) | O2 + Reduced flavoprotein + Cerebrosterol => H2O + Oxidized flavoprotein + (24S)-Cholest-5-ene-3beta,7alpha,24-triol | several | 1.14.14.26 | - | -
R08721: (24S)-cholest-5-ene-3beta,7alpha,24-triol:NAD+ 3-oxidoreductase | NAD + (24S)-Cholest-5-ene-3beta,7alpha,24-triol => NADH + H+ + 7alpha,24-Dihydroxy-4-cholesten-3-one | several | 1.1.1.181 | - | -
R08505: cholesterol 26-hydroxylase | O2 + 2 H+ + Cholesterol + 2 Reduced adrenodoxin => H2O + 2 Oxidized adrenodoxin + 26-Hydroxycholesterol | several | 1.14.15.15 | - | -
R07372: cholest-5-ene-3beta,26-diol,[NADPH---hemoprotein reductase]:oxygen oxidoreductase (7alpha-hydroxylating) | O2 + Reduced flavoprotein + 26-Hydroxycholesterol => H2O + Oxidized flavoprotein + 7alpha,27-Dihydroxycholesterol | several | 1.14.14.23, 1.14.14.29 | - | -
R08724: 7alpha,27-dihydroxycholesterol:NAD+ 3-oxidoreductase | NAD + 7alpha,27-Dihydroxycholesterol => NADH + H+ + 7alpha,26-Dihydroxy-4-cholesten-3-one | several | 1.1.1.181 | - | -
R08725: 7alpha,26-dihydroxy-4-cholesten-3-one,NADPH:oxygen oxidoreductase(26-hydroxylating) | 2 NADPH + 2 O2 + 2 H+ + 7alpha,26-Dihydroxy-4-cholesten-3-one => 3 H2O + 2 NADP + 7alpha-Hydroxy-3-oxo-4-cholestenoate | several | - | - | -
R08726: cholest-5-ene-3beta,26-diol,NADPH:oxygen oxidoreductase(26-hydroxylating) | 2 NADPH + 2 O2 + 2 H+ + 26-Hydroxycholesterol => 3 H2O + 2 NADP + 3beta-Hydroxy-5-cholestenoate | several | - | - | -
R08727: 3beta-hydroxy-5-cholestenoate,NADPH:oxygen oxidoreductase (7alpha-hydroxylating) | NADPH + O2 + H+ + 3beta-Hydroxy-5-cholestenoate => H2O + NADP + 3beta,7alpha-Dihydroxy-5-cholestenoate | several | 1.14.14.29 | - | -
R08728: 3beta,7alpha-dihydroxy-5-cholestenoate:NAD+ 3-oxidoreductase | NAD + 3beta,7alpha-Dihydroxy-5-cholestenoate => NADH + H+ + 7alpha-Hydroxy-3-oxo-4-cholestenoate | several | 1.1.1.181 | - | -
R02794: cholate:CoA ligase (AMP-forming) | ATP + CoA + Cholate <=> PPi + AMP + Choloyl-CoA | several | 6.2.1.7 | - | -
R03718: choloyl-CoA:glycine N-choloyltransferase | Glycine + Choloyl-CoA <=> CoA + Glycocholate | several | 2.3.1.65 | - | -
R05835: glycocholate amidohydrolase | H2O + Glycocholate <=> Glycine + Cholate | several | 3.5.1.24 | - | -
R08744: 3alpha,7alpha-dihydroxy-5beta-cholanoyl-CoA:glycine N-choloyltransferase; | Glycine + Chenodeoxycholoyl-CoA => CoA + Chenodeoxyglycocholate | several | 2.3.1.65 | - | -
R03975: glycochenodeoxycholate amidohydrolase | H2O + Chenodeoxyglycocholate => Glycine + Chenodeoxycholate | several | 3.5.1.24 | - | -
R03974: chenodeoxycholoyl-CoA hydrolase | CoA + Chenodeoxycholate <=> H2O + Chenodeoxycholoyl-CoA | several | 3.1.2.27 | - | -
R08743: chenodeoxycholate:CoA ligase (AMP-forming) | PPi + AMP + Chenodeoxycholoyl-CoA <=> ATP + CoA + Chenodeoxycholate | several | 6.2.1.7 | - | -
R08745: 3alpha,7alpha-dihydroxy-5beta-cholanoyl-CoA:taurine N-choloyltransferase; | Taurine + Chenodeoxycholoyl-CoA => CoA + Taurochenodeoxycholate | several | 2.3.1.65 | - | -
R03977: chenodeoxycholoyltaurine amidohydrolase | H2O + Taurochenodeoxycholate => Taurine + Chenodeoxycholate | several | 3.5.1.24, 3.5.1.74 | - | -
R02797: taurocholate amidohydrolase | H2O + Taurocholate <=> Taurine + Cholate | several | 3.5.1.24 | - | -
R03720: choloyl-CoA:glycine N-choloyltransferase | Taurine + Choloyl-CoA <=> CoA + Taurocholate | several | 2.3.1.65 | - | -
R07296: choloyl-CoA hydrolase | H2O + Choloyl-CoA <=> CoA + Cholate | several | 3.1.2.27 | - | -